A KEGG organism pathway
Organism: Paenibacillus sp. FSL R7-0331 (Prokaryotes > Bacteria > Bacilli > Paenibacillus)
Genes are placed on KEGG's reference pathway by orthology. The organism may not use every step.

Reactions:
L-Tyrosine <=> 3-(4-Hydroxyphenyl)pyruvate. L-Tyrosine + 2-Oxoglutarate <=> 3-(4-Hydroxyphenyl)pyruvate + L-Glutamate (R00734, EC 2.6.1.9). Catalysed by histidinol-phosphate aminotransferase: R70331_07115, R70331_20340.
L-Tyrosine => Tyramine. L-Tyrosine <=> Tyramine + CO2 (R00736, EC 4.1.1.25). Catalysed by tyrosine decarboxylase / aspartate 1-decarboxylase: R70331_07125.
2,4-Dihydroxyhept-2-enedioate => Succinate semialdehyde. Succinate semialdehyde + Pyruvate <=> 2,4-Dihydroxyhept-2-enedioate (R01647, EC 4.1.2.52). Catalysed by 4-hydroxy-2-oxoheptanedioate aldolase: R70331_28790.
3,4-Dihydroxyphenylethyleneglycol <=> 3,4-Dihydroxymandelaldehyde. 3,4-Dihydroxyphenylethyleneglycol + NAD+ <=> 3,4-Dihydroxymandelaldehyde + NADH + H+ (R04880, EC 1.1.1.1). Catalysed by acetaldehyde dehydrogenase / alcohol dehydrogenase: R70331_21575.

The pathway described above: Tyrosine metabolism - Paenibacillus sp. FSL R7-0331
KEGG pathway paee00350
Class: Metabolism > Amino acid metabolism
